Path2Models BMID000000140634: Ubiquinone and other terpenoid-quinone biosynthesis
Organism: Rickettsia rickettsii str. Hauke
19 reactions and 9 genes.
The model assigns no subsystems; reactions are grouped by the KEGG pathway of their KEGG reaction, so a group may be only a fragment of its pathway. Arrows are two-way because the pipeline did not curate directions.

1. S-adenosyl-L-methionine:3-(all-trans-octaprenyl)benzene-1,2-diol 2-O-methyltransferase (MNXR3953_i), EC 2.1.1.222, 2.1.1.64
   H(+) + 2-methoxy-6-(all-trans-octaprenyl)phenol + S-adenosyl-L-homocysteine <=> S-adenosyl-L-methionine + 3-(all-trans-octaprenyl)benzene-1,2-diol  (intracellular)
   Genes: RPM_05330
   KEGG R04988

2. R04987 (MNXR15867_i), EC 1.14.13.-
   3-(all-trans-octaprenyl)benzene-1,2-diol + H2O + NADP(+) <=> H(+) + 2-octaprenylphenol + dioxygen + NADPH  (intracellular)
   Genes: RPM_05750
   KEGG R04987

3. 3-octaprenyl-4-hydroxybenzoate carboxy-lyase (MNXR3978_i), EC 4.1.1.-
   H(+) + 4-hydroxy-3-octaprenylbenzoate <=> CO(2) + 2-octaprenylphenol  (intracellular)
   Genes: RPM_04460 or RPM_06995
   KEGG R04986

4. 4-hydroxy-3-polyprenylbenzoate carboxy-lyase (MNXR59754_i), EC 4.1.1.-
   H(+) + 4-Hydroxy-3-polyprenylbenzoate <=> CO(2) + 2-Polyprenylphenol  (intracellular)
   Genes: RPM_04460 or RPM_06995
   KEGG R04985

5. 2-polyprenylphenol,NADPH:oxygen oxidoreductase (6-hydroxylating) (MNXR18370_i)
   H2O + NADP(+) + 2-Polyprenyl-6-hydroxyphenol <=> H(+) + dioxygen + 2-Polyprenylphenol + NADPH  (intracellular)
   Genes: RPM_05750
   KEGG R08768

6. R08775 (MNXR60918_i), EC 1.14.13.-
   H2O + NADP(+) + 2-Polyprenyl-3-methyl-5-hydroxy-6-methoxy-1,4-benzoquinone <=> H(+) + dioxygen + NADPH + 2-Polyprenyl-3-methyl-6-methoxy-1,4-benzoquinone  (intracellular)
   Genes: RPM_01355
   KEGG R08775

7. R08774 (MNXR60917_i), EC 2.1.1.201
   S-adenosyl-L-homocysteine + 2-Polyprenyl-3-methyl-6-methoxy-1,4-benzoquinone <=> S-adenosyl-L-methionine + 2-Polyprenyl-6-methoxy-1,4-benzoquinone  (intracellular)
   Genes: RPM_05755
   KEGG R08774

8. R08773 (MNXR18374_i), EC 1.14.13.-
   H2O + 2-Polyprenyl-6-methoxy-1,4-benzoquinone <=> dioxygen + 2-Polyprenyl-6-methoxyphenol  (intracellular)
   Genes: RPM_04740
   KEGG R08773

9. S-adenosyl-L-methionine:3-polyprenylcatechol 1-O-methyltransferase (MNXR18371_i), EC 2.1.1.222
   H(+) + S-adenosyl-L-homocysteine + 2-Polyprenyl-6-methoxyphenol <=> S-adenosyl-L-methionine + 2-Polyprenyl-6-hydroxyphenol  (intracellular)
   Genes: RPM_05330
   KEGG R08769

10. R08781 (MNXR60921_i), EC 2.1.1.114, 2.1.1.64
   S-adenosyl-L-homocysteine + Ubiquinone <=> S-adenosyl-L-methionine + 2-Polyprenyl-3-methyl-5-hydroxy-6-methoxy-1,4-benzoquinone  (intracellular)
   Genes: RPM_05330
   KEGG R08781

11. R05614 (MNXR59897_i), EC 2.1.1.64
   H(+) + S-adenosyl-L-homocysteine + Ubiquinone-8 <=> S-adenosyl-L-methionine + 5-hydroxy-6-methoxy-3-methyl-2-octaprenyl-1,4-benzoquinone  (intracellular)
   Genes: RPM_05330
   KEGG R05614

12. R06859 (MNXR60302_i), EC 2.1.1.163
   H(+) + Phylloquinone + S-adenosyl-L-homocysteine <=> S-adenosyl-L-methionine + demethylphylloquinone  (intracellular)
   Genes: RPM_05755
   KEGG R06859

13. S-adenosyl-L-methione:demethylmenaquinone methyltransferase (MNXR59755_i), EC 2.1.1.163
   H(+) + S-adenosyl-L-homocysteine + Menaquinone <=> S-adenosyl-L-methionine + 2-Demethylmenaquinone  (intracellular)
   Genes: RPM_05755
   KEGG R04993

14. methyltransferase (MNXR56039_i), EC 2.1.1.163, 2.1.1.201
   H(+) + S-adenosyl-L-homocysteine + 2-Octaprenyl-3-methyl-6-methoxy-1,4-benzoquinone <=> S-adenosyl-L-methionine + 6-methoxy-2-octaprenyl-1,4-benzoquinone  (intracellular)
   Genes: RPM_05755
   KEGG R04990

15. R04989 (MNXR36135_i), EC 1.14.13.-
   2-methoxy-6-(all-trans-octaprenyl)phenol + dioxygen + NADPH <=> 6-methoxy-2-octaprenyl-1,4-benzoquinone + H2O + NADP(+)  (intracellular)
   Genes: RPM_04740
   KEGG R04989

16. R04984 (MNXR59753_i), EC 1.14.13.-
   H(+) + H2O + NADP(+) + 2-Hexaprenyl-3-methyl-5-hydroxy-6-methoxy-1,4-benzoquinone <=> H(+) + dioxygen + NADPH + 2-Hexaprenyl-3-methyl-6-methoxy-1,4-benzoquinone  (intracellular)
   Genes: RPM_01355
   KEGG R04984

17. L-tyrosine:2-oxoglutarate aminotransferase (MNXR32524_i), EC 2.6.1.1, 2.6.1.5, 2.6.1.57, 2.6.1.9
   2-oxoglutarate + L-tyrosine zwitterion <=> 3-(4-hydroxyphenyl)pyruvate + L-glutamate  (intracellular)
   Genes: RPM_00700
   KEGG R00734

18. Polyisopentenylpyrolinate:4-hydroxybenzoate nonaprenyltransferase (MNXR59756_i), EC 2.5.1.-, 2.5.1.39
   H(+) + diphosphate(3-) + 4-Hydroxy-3-polyprenylbenzoate <=> 4-hydroxybenzoate + all-trans-Polyprenyl diphosphate  (intracellular)
   Genes: RPM_05850
   KEGG R05000

19. all-trans-octaprenyl-diphosphate:4-hydroxybenzoate 3-octaprenyltransferase (MNXR55621_i), EC 2.5.1.-, 2.5.1.39
   4-hydroxybenzoate + all-trans-Octaprenyl diphosphate <=> diphosphate(3-) + 4-hydroxy-3-octaprenylbenzoate  (intracellular)
   Genes: RPM_05850
   KEGG R05615